A KEGG organism pathway
Organism: Streptomyces sp. N50 (Prokaryotes > Bacteria > Actinomycetota > Streptomyces)
Projected from a reference pathway through KEGG orthologs, so not all of it need apply to this organism.
Only part of this genome's gene assignments is listed here.

## Reactions
  D-Arginine => D-Ornithine. D-Arginine + H2O <=> D-Ornithine + Urea (R02458, EC 3.5.3.10). Catalysed by guanidinobutyrase / D-arginase: speB (R2B38_13620).
  L-Alanine <=> D-Alanine (R00401, EC 5.1.1.1). Catalysed by alanine racemase: alr (R2B38_25075).
  D-Glutamine => D-Glutamate. D-Glutamine + H2O <=> D-Glutamate + Ammonia (R01579, EC 3.5.1.2). Catalysed by phosphoribosylformylglycinamidine synthase subunit PurQ / glutaminase: purQ (R2B38_18940).
  D-Glutamate => UDP-N-acetylmuramoyl-L-alanyl-D-glutamate. ATP + UDP-N-acetylmuramoyl-L-alanine + D-Glutamate <=> ADP + Orthophosphate + UDP-N-acetylmuramoyl-L-alanyl-D-glutamate (R02783, EC 6.3.2.9). Catalysed by UDP-N-acetylmuramoylalanine--D-glutamate ligase: murD (R2B38_09175).

The pathway described above: D-Amino acid metabolism - Streptomyces sp. N50
KEGG pathway strk00470
Class: Metabolism > Metabolism of other amino acids
